Transport, extracellular in an organism or community that the file does not name
Subsystem of Automatically generated model for Zebrafish-Brain-het - Zebrafish-Brain-het (SimonLammmm/ad-pd-retinoid), a genome-scale metabolic model of an organism or community that the file does not name. It holds 161 reactions.
The model file names no subsystems; reactions are grouped by the subsystem or pathway that their identifiers have in BiGG, VMH, KEGG or MetaCyc, so a group may be only a fragment of its pathway.

- H2O [cytoplasm] + ATP [cytoplasm] + Calcium [cytoplasm] → ADP [cytoplasm] + Phosphate [cytoplasm] + Calcium [extracellular space]. Ca2+-transporting ATPase [plasma membrane] (EC 3.6.3.8), no gene assigned. KEGG R00086.
- O2 [extracellular space] → O2 [cytoplasm]. Oxygen transport via diffusion, no gene assigned.
- 2 H2O [cytoplasm] + 2 ATP [cytoplasm] + 3 5htrp c [cytoplasm] → 2 ADP [cytoplasm] + 2 Phosphate [cytoplasm] + 2 proton [cytoplasm] + 3 5htrp c [extracellular space]. 5-hydroxy-L-tryptophan secretion via secretory vesicle (ATP driven), no gene assigned.
- 2 H2O [cytoplasm] + 2 ATP [cytoplasm] + 3 Ach c [cytoplasm] → 2 ADP [cytoplasm] + 2 Phosphate [cytoplasm] + 2 proton [cytoplasm] + 3 Ach c [extracellular space]. Acetylcholine secretion via secretory vesicle (ATP driven), no gene assigned.
- Adenosine [extracellular space] ⇌ Adenosine [cytoplasm]. adenosine facilated transport in cytosol, no gene assigned.
- 2 H2O [cytoplasm] + 2 ATP [cytoplasm] + 3 Adrnl c [cytoplasm] → 2 ADP [cytoplasm] + 2 Phosphate [cytoplasm] + 2 proton [cytoplasm] + 3 Adrnl c [extracellular space]. Adrenaline secretion via secretory vesicle (ATP driven), no gene assigned.
- H2O [cytoplasm] + ATP [cytoplasm] + Ahandrostanglc c [cytoplasm] → ADP [cytoplasm] + Phosphate [cytoplasm] + proton [cytoplasm] + Ahandrostanglc c [extracellular space]. glucuronidated compound transport, no gene assigned.
- H2O [cytoplasm] + ATP [cytoplasm] + Andrstrnglc c [cytoplasm] → ADP [cytoplasm] + Phosphate [cytoplasm] + proton [cytoplasm] + Andrstrnglc c [extracellular space]. glucuronidated compound transport, no gene assigned.
- L-Arginine [extracellular space] + Sodium [extracellular space] → L-Arginine [cytoplasm] + Sodium [cytoplasm]. L-arginine transport in via sodium symport, no gene assigned.
- L-Ascorbate [extracellular space] + Sodium [extracellular space] ⇌ L-Ascorbate [cytoplasm] + Sodium [cytoplasm]. L-ascorbate transport via proton symport, no gene assigned.
- H2O [cytoplasm] + ATP [cytoplasm] + 3 Beta-Alanine [cytoplasm] → ADP [cytoplasm] + Phosphate [cytoplasm] + proton [cytoplasm] + 3 Beta-Alanine [extracellular space]. B-alanine secretion via secretory vesicle (ATP driven), no gene assigned.
- H+ [extracellular space] + Biotin [extracellular space] ⇌ proton [cytoplasm] + Biotin [cytoplasm]. Biotin reversible transport via proton symport, no gene assigned.
- proton [cytoplasm] + Biotin [extracellular space] → H+ [extracellular space] + Biotin [cytoplasm]. Biotin uptake (antiport), no gene assigned.
- H2O [cytoplasm] + ATP [cytoplasm] + CAMP [cytoplasm] → ADP [cytoplasm] + Phosphate [cytoplasm] + proton [cytoplasm] + CAMP [extracellular space]. cAMP transport (ATP-dependent), no gene assigned.
- H2O [cytoplasm] + ATP [cytoplasm] + 3',5'-Cyclic GMP [cytoplasm] → ADP [cytoplasm] + Phosphate [cytoplasm] + proton [cytoplasm] + 3',5'-Cyclic GMP [extracellular space]. cGMP transport (ATP-dependent), no gene assigned.
- Choline [extracellular space] + Sodium [extracellular space] ⇌ Choline [cytoplasm] + Sodium [cytoplasm]. choline, sodium cotransport, no gene assigned.
- Choline [extracellular space] ⇌ Choline [cytoplasm]. Choline uniport, no gene assigned.
- Citrate [extracellular space] + 2 Sodium [extracellular space] ⇌ Citrate [cytoplasm] + 2 Sodium [cytoplasm]. citrate transport via sodium symport, no gene assigned.
- Cytidine [extracellular space] ⇌ Cytidine [cytoplasm]. cytidine facilated transport in cytosol, no gene assigned.
- Dhdascb c [extracellular space] ⇌ Dhdascb c [cytoplasm]. dehydroascorbate transport (uniport), no gene assigned.
- H2O [cytoplasm] + ATP [cytoplasm] + Estriolglc c [cytoplasm] → ADP [cytoplasm] + Phosphate [cytoplasm] + proton [cytoplasm] + Estriolglc c [extracellular space]. glucuronidated compound transport, no gene assigned.
- Fe2+ [extracellular space] → Fe2+ [cytoplasm]. Iron  II  transport, no gene assigned.
- D-Fructose [extracellular space] ⇌ D-Fructose [cytoplasm]. D-fructose transport in via uniport, no gene assigned.
- D-Fructose [extracellular space] + Sodium [extracellular space] ⇌ D-Fructose [cytoplasm] + Sodium [cytoplasm]. D-fructose transport via sodium cotransport, no gene assigned.
- D-Galactose [extracellular space] ⇌ D-Galactose [cytoplasm]. galactose transport (uniport), no gene assigned.
- D-Galactose [extracellular space] + Sodium [extracellular space] ⇌ D-Galactose [cytoplasm] + Sodium [cytoplasm]. galactose transport via sodium symport, no gene assigned.
- D-Glucosamine [extracellular space] ⇌ D-Glucosamine [cytoplasm]. glucosamine transport (uniport), no gene assigned.
- D-glucose [extracellular space] + H+ [extracellular space] ⇌ D-glucose [cytoplasm] + proton [cytoplasm]. D-glucose transport in via proton symport (1:1), no gene assigned.
- D-glucose [extracellular space] + Sodium [extracellular space] ⇌ D-glucose [cytoplasm] + Sodium [cytoplasm]. glucose transport via sodium symport, no gene assigned.
- Guanosine [extracellular space] ⇌ Guanosine [cytoplasm]. guanosine facilated transport in cytosol, no gene assigned.
- L-Histidine [extracellular space] + Sodium [extracellular space] → L-histidine [cytoplasm] + Sodium [cytoplasm]. L-histidine transport in via sodium symport, no gene assigned.
- proton [cytoplasm] + L-Histidine [extracellular space] + 2 Sodium [extracellular space] ⇌ H+ [extracellular space] + L-histidine [cytoplasm] + 2 Sodium [cytoplasm]. Histidine transport (Na, H coupled), no gene assigned.
- L-Isoleucine [extracellular space] + Sodium [extracellular space] → L-Isoleucine [cytoplasm] + Sodium [cytoplasm]. L-isoleucine transport in via sodium symport, no gene assigned.
- L-Isoleucine [extracellular space] ⇌ L-Isoleucine [cytoplasm]. L-isoleucine transport via diffusion (extracellular to cytosol), no gene assigned.
- H+ [extracellular space] + Myo-Inositol [extracellular space] ⇌ proton [cytoplasm] + Myo-Inositol [cytoplasm]. inositol transport in via proton symport, no gene assigned.
- Myo-Inositol [extracellular space] + Sodium [extracellular space] ⇌ Myo-Inositol [cytoplasm] + Sodium [cytoplasm]. inositol transport via sodium symport, no gene assigned.
- Myo-Inositol [extracellular space] + 2 Sodium [extracellular space] ⇌ Myo-Inositol [cytoplasm] + 2 Sodium [cytoplasm]. inositol transport via sodium symport, no gene assigned.
- Inosine [extracellular space] ⇌ Inosine [cytoplasm]. Inosine transport (diffusion), no gene assigned.
- H+ [extracellular space] + L-Lactate [extracellular space] ⇌ proton [cytoplasm] + L-Lactate [cytoplasm]. L-lactate reversible transport via proton symport, no gene assigned.
- Maltose [extracellular space] ⇌ Maltose [cytoplasm]. maltose transport (uniport), no gene assigned.
- D-Mannose [extracellular space] ⇌ D-Mannose [cytoplasm]. mannose transport (uniport), no gene assigned.
- D-Mannose [extracellular space] + Sodium [extracellular space] ⇌ D-Mannose [cytoplasm] + Sodium [cytoplasm]. D-mannose transport via sodium cotransport, no gene assigned.
- L-Methionine [extracellular space] + Sodium [extracellular space] → L-Methionine [cytoplasm] + Sodium [cytoplasm]. L-methionine transport in via sodium symport, no gene assigned.
- L-Methionine [extracellular space] ⇌ L-Methionine [cytoplasm]. L-methionine transport via diffusion (extracellular to cytosol), no gene assigned.
- Sodium [extracellular space] ⇌ Sodium [cytoplasm]. sodium transport (uniport), no gene assigned.
- H+ [extracellular space] + Sodium [cytoplasm] ⇌ proton [cytoplasm] + Sodium [extracellular space]. sodium proton antiporter (H:NA is 1:1), no gene assigned.
- Protoheme [extracellular space] → Protoheme [cytoplasm]. heme transport, no gene assigned.
- L-Phenylalanine [extracellular space] + Sodium [extracellular space] → L-Phenylalanine [cytoplasm] + Sodium [cytoplasm]. L-phenylalanine transport in via sodium symport, no gene assigned.
- L-Phenylalanine [extracellular space] ⇌ L-Phenylalanine [cytoplasm]. L-phenylalanine transport via diffusion (extracellular to cytosol), no gene assigned.
- Phosphate [extracellular space] + 1.5 Sodium [extracellular space] ⇌ Phosphate [cytoplasm] + 1.5 Sodium [cytoplasm]. phosphate transport in/out via Na+ symporter, no gene assigned.
- H+ [extracellular space] + L-Proline [extracellular space] ⇌ proton [cytoplasm] + L-Proline [cytoplasm]. L-proline reversible transport via proton symport, no gene assigned.
- L-Proline [extracellular space] + Sodium [extracellular space] → L-Proline [cytoplasm] + Sodium [cytoplasm]. Na+/Proline-L symporter, no gene assigned.
- Sulfate [extracellular space] + 2 Sodium [extracellular space] ⇌ Sulfate [cytoplasm] + 2 Sodium [cytoplasm]. sulfate transport via sodium symport, no gene assigned.
- Sulfate [extracellular space] + 3 Sodium [extracellular space] ⇌ Sulfate [cytoplasm] + 3 Sodium [cytoplasm]. sulfate transport via sodium symport (3:1), no gene assigned.
- Sphs1p c [cytoplasm] ⇌ Sphs1p c [extracellular space]. sphingosine-1-phosphate transport, no gene assigned.
- Succinate [extracellular space] + 2 Sodium [extracellular space] ⇌ Succinate [cytoplasm] + 2 Sodium [cytoplasm]. succinate transport via sodium symport, no gene assigned.
- Thymidine [extracellular space] → Thymidine [cytoplasm]. thymd transport, no gene assigned.
- L-Tryptophan [extracellular space] ⇌ L-tryptophan [cytoplasm]. L-tryptophan transport, no gene assigned.
- L-Tryptophan [extracellular space] + Sodium [extracellular space] → L-tryptophan [cytoplasm] + Sodium [cytoplasm]. L-tryptophan transport in via sodium symport, no gene assigned.
- H2O [cytoplasm] + ATP [cytoplasm] + Tststeroneglc c [cytoplasm] → ADP [cytoplasm] + Phosphate [cytoplasm] + proton [cytoplasm] + Tststeroneglc c [extracellular space]. glucuronidated compound transport, no gene assigned.
- L-Tyrosine [extracellular space] ⇌ L-Tyrosine [cytoplasm]. L-tyrosine transport, no gene assigned.
- L-Tyrosine [extracellular space] + Sodium [extracellular space] → L-Tyrosine [cytoplasm] + Sodium [cytoplasm]. L-tyrosine transport in via sodium symport, no gene assigned.
- Urea [extracellular space] ⇌ Urea [cytoplasm]. Urea transport via facilitate diffusion, no gene assigned.
- Uridine [extracellular space] ⇌ Uridine [cytoplasm]. uridine facilated transport in cytosol, no gene assigned.
- L-Valine [extracellular space] + Sodium [extracellular space] → L-Valine [cytoplasm] + Sodium [cytoplasm]. L-valine transport in via sodium symport, no gene assigned.
- L-Valine [extracellular space] ⇌ L-Valine [cytoplasm]. L-valine transport via diffusion (extracellular to cytosol), no gene assigned.
- H2O + cholesterol ester → H+ + Chsterol c + R total in the extracellular space. hydrolysis of cholesterol ester by cholesterol esterase  [plasma membrane] (EC 3.1.1.13), no gene assigned.
- Triacylglycerol [extracellular space] ⇌ Triacylglycerol [cytoplasm]. triacylglycerol transport, no gene assigned.
- Phosphatidylethanolamine [cytoplasm] ⇌ Phosphatidylethanolamine [extracellular space]. phosphatidylethanolamine transport, no gene assigned.
- 2 Bicarbonate [extracellular space] + Sodium [extracellular space] ⇌ 2 Bicarbonate [cytoplasm] + Sodium [cytoplasm]. bicarbonate transport (Na/HCO3 1:2 cotransport), no gene assigned.
- 3 Bicarbonate [extracellular space] + Sodium [extracellular space] ⇌ 3 Bicarbonate [cytoplasm] + Sodium [cytoplasm]. bicarbonate transport (Na/HCO3 cotransport), no gene assigned.
- Bicarbonate [cytoplasm] + Bildglcur c [extracellular space] ⇌ Bicarbonate [extracellular space] + Bildglcur c [cytoplasm]. bilirubin beta-diglucuronide transport via bicarbonate countertransport, no gene assigned.
- H2O [cytoplasm] + ATP [cytoplasm] + Bildglcur c [cytoplasm] → ADP [cytoplasm] + Phosphate [cytoplasm] + proton [cytoplasm] + Bildglcur c [extracellular space]. bilirubin beta-diglucuronide transport MDR, no gene assigned.
- Bicarbonate [extracellular space] + Chloride [cytoplasm] ⇌ Bicarbonate [cytoplasm] + Chloride [extracellular space]. bicarbonate transport (Cl-/HCO3- exchange), no gene assigned.
- Formate [cytoplasm] + 2 Chloride [extracellular space] → Formate [extracellular space] + 2 Chloride [cytoplasm]. chloride transport via formate countertransport, no gene assigned.
- Glycine [extracellular space] + Chloride [extracellular space] + 2 Sodium [extracellular space] ⇌ Glycine [cytoplasm] + Chloride [cytoplasm] + 2 Sodium [cytoplasm]. glycine reversible transport via sodium and chloride symport (2:1:1), no gene assigned.
- Glycine [extracellular space] + Chloride [extracellular space] + 3 Sodium [extracellular space] ⇌ Glycine [cytoplasm] + Chloride [cytoplasm] + 3 Sodium [cytoplasm]. glycine reversible transport via sodium and chloride symport (3:1:1), no gene assigned.
- proton [cytoplasm] + Bicarbonate [extracellular space] + Chloride [cytoplasm] + Sodium [extracellular space] ⇌ H+ [extracellular space] + Bicarbonate [cytoplasm] + Chloride [extracellular space] + Sodium [cytoplasm]. bicarbonate transport (HCl/NaHCO3 exchange), no gene assigned.
- Bicarbonate [cytoplasm] + 2 Chloride [extracellular space] → Bicarbonate [extracellular space] + 2 Chloride [cytoplasm]. chloride transport via bicarbonate countertransport (2:1), no gene assigned.
- 2 Sulfate [extracellular space] + Chloride [cytoplasm] → 2 Sulfate [cytoplasm] + Chloride [extracellular space]. sulfate transport via chloride countertransport (2:1), no gene assigned.
- Bicarbonate [extracellular space] + Sodium [extracellular space] ⇌ Bicarbonate [cytoplasm] + Sodium [cytoplasm]. bicarbonate transport (Na/HCO3 cotransport), no gene assigned.
- Bicarbonate [cytoplasm] + Prostge2 c [extracellular space] ⇌ Bicarbonate [extracellular space] + Prostge2 c [cytoplasm]. prostaglandin transport via bicarbonate countertransport, no gene assigned.
- Bicarbonate [cytoplasm] + Triodthy c [extracellular space] ⇌ Bicarbonate [extracellular space] + Triodthy c [cytoplasm]. T3 transport via bicarbonate countertransport, no gene assigned.
- Prostge2 c [extracellular space] ⇌ Prostge2 c [cytoplasm]. prostaglandin uniport, no gene assigned.
- H2O [cytoplasm] + ATP [cytoplasm] + Prostge2 c [cytoplasm] → ADP [cytoplasm] + Phosphate [cytoplasm] + proton [cytoplasm] + Prostge2 c [extracellular space]. prostaglandine E2 transport (ATP-dependent), no gene assigned.
- Sulfate [extracellular space] + 2 Bicarbonate [cytoplasm] → Sulfate [cytoplasm] + 2 Bicarbonate [extracellular space]. sulfate transport via bicarbonate countertransport, no gene assigned.
- Glycine [cytoplasm] + D-Alanine [extracellular space] ⇌ Glycine [extracellular space] + D-Alanine [cytoplasm]. D-alanine/glycine reversible exchange, no gene assigned.
- L-Glutamine [cytoplasm] + D-Alanine [extracellular space] ⇌ L-Glutamine [extracellular space] + D-Alanine [cytoplasm]. L-alanine/glutamine reversible exchange, no gene assigned.
- L-Alanine [extracellular space] + L-Glutamine [cytoplasm] ⇌ L-Alanine [cytoplasm] + L-Glutamine [extracellular space]. L-alanine/glutamine reversible exchange, no gene assigned.
- Glycine [cytoplasm] + L-Alanine [extracellular space] ⇌ Glycine [extracellular space] + L-Alanine [cytoplasm]. L-alanine/glycine reversible exchange, no gene assigned.
- L-Alanine [extracellular space] + H+ [extracellular space] ⇌ L-Alanine [cytoplasm] + proton [cytoplasm]. L-alanine reversible transport via proton symport, no gene assigned.
- L-Alanine [extracellular space] + proton [cytoplasm] + 2 Sodium [extracellular space] ⇌ L-Alanine [cytoplasm] + H+ [extracellular space] + 2 Sodium [cytoplasm]. Alanine transport (Na, H coupled), no gene assigned.
- L-Alanine [cytoplasm] + L-Asparagine [extracellular space] + Sodium [extracellular space] → L-Alanine [extracellular space] + L-Asparagine [cytoplasm] + Sodium [cytoplasm]. L-alanine/L-asparagine Na-dependent exchange (Asn-L in), no gene assigned.
- L-Alanine [extracellular space] + L-Asparagine [cytoplasm] + Sodium [extracellular space] → L-Alanine [cytoplasm] + L-Asparagine [extracellular space] + Sodium [cytoplasm]. L-alanine/L-asparagine Na-dependent exchange (Ala-L in), no gene assigned.
- L-Alanine [cytoplasm] + L-Cysteine [extracellular space] + Sodium [extracellular space] → L-Alanine [extracellular space] + L-Cysteine [cytoplasm] + Sodium [cytoplasm]. L-alanine/L-cysteine Na-dependent exchange (Ala-L in), no gene assigned.
- L-Alanine [extracellular space] + L-Cysteine [cytoplasm] + Sodium [extracellular space] → L-Alanine [cytoplasm] + L-Cysteine [extracellular space] + Sodium [cytoplasm]. L-alanine/L-cysteine Na-dependent exchange (Ala-L in), no gene assigned.
- L-Alanine [cytoplasm] + L-Glutamine [extracellular space] + Sodium [extracellular space] → L-Alanine [extracellular space] + L-Glutamine [cytoplasm] + Sodium [cytoplasm]. L-alanine/L-glutamine Na-dependent exchange (Gln-L in), no gene assigned.
- L-Alanine [extracellular space] + L-Glutamine [cytoplasm] + Sodium [extracellular space] → L-Alanine [cytoplasm] + L-Glutamine [extracellular space] + Sodium [cytoplasm]. L-alanine/L-glutamine Na-dependent exchange (Ala-L in), no gene assigned.
- L-Alanine [cytoplasm] + L-Serine [extracellular space] + Sodium [extracellular space] → L-Alanine [extracellular space] + L-Serine [cytoplasm] + Sodium [cytoplasm]. L-alanine/L-serine Na-dependent exchange (Ser-L in), no gene assigned.
- L-Alanine [extracellular space] + L-Serine [cytoplasm] + Sodium [extracellular space] → L-Alanine [cytoplasm] + L-Serine [extracellular space] + Sodium [cytoplasm]. L-alanine/L-serine Na-dependent exchange (Ala-L in), no gene assigned.
- L-Alanine [cytoplasm] + L-Threonine [extracellular space] + Sodium [extracellular space] → L-Alanine [extracellular space] + L-Threonine [cytoplasm] + Sodium [cytoplasm]. L-alanine/L-threonine Na-dependent exchange (Thr-L in), no gene assigned.
- L-Alanine [extracellular space] + L-Threonine [cytoplasm] + Sodium [extracellular space] → L-Alanine [cytoplasm] + L-Threonine [extracellular space] + Sodium [cytoplasm]. L-alanine/L-threonine Na-dependent exchange (Ala-L in), no gene assigned.
- L-Asparagine [cytoplasm] + L-Threonine [extracellular space] + Sodium [extracellular space] → L-Asparagine [extracellular space] + L-Threonine [cytoplasm] + Sodium [cytoplasm]. L-threonine/L-asparagine Na-dependent exchange (Thr-L in), no gene assigned.
- L-Cysteine [cytoplasm] + L-Asparagine [extracellular space] + Sodium [extracellular space] → L-Cysteine [extracellular space] + L-Asparagine [cytoplasm] + Sodium [cytoplasm]. L-cysteine/L-asparagine Na-dependent exchange (Asn-L in), no gene assigned.
- proton [cytoplasm] + L-Asparagine [extracellular space] + 2 Sodium [extracellular space] ⇌ H+ [extracellular space] + L-Asparagine [cytoplasm] + 2 Sodium [cytoplasm]. Asparagine transport (Na, H coupled), no gene assigned.
- L-Cysteine [extracellular space] + L-Asparagine [cytoplasm] + Sodium [extracellular space] → L-Cysteine [cytoplasm] + L-Asparagine [extracellular space] + Sodium [cytoplasm]. L-cysteine/L-asparagine Na-dependent exchange (Cys-L in), no gene assigned.
- L-Glutamine [cytoplasm] + L-Asparagine [extracellular space] + Sodium [extracellular space] → L-Glutamine [extracellular space] + L-Asparagine [cytoplasm] + Sodium [cytoplasm]. L-glutamine/L-asparagine Na-dependent exchange (Asn-L in), no gene assigned.
- L-Glutamine [extracellular space] + L-Asparagine [cytoplasm] + Sodium [extracellular space] → L-Glutamine [cytoplasm] + L-Asparagine [extracellular space] + Sodium [cytoplasm]. L-glutamine/L-asparagine Na-dependent exchange (Gln-L in), no gene assigned.
- L-Serine [cytoplasm] + L-Asparagine [extracellular space] + Sodium [extracellular space] → L-Serine [extracellular space] + L-Asparagine [cytoplasm] + Sodium [cytoplasm]. L-serine/L-asparagine Na-dependent exchange (Asn-L in), no gene assigned.
- L-Serine [extracellular space] + L-Asparagine [cytoplasm] + Sodium [extracellular space] → L-Serine [cytoplasm] + L-Asparagine [extracellular space] + Sodium [cytoplasm]. L-serine/L-asparagine Na-dependent exchange (Ser-L in), no gene assigned.
- L-Asparagine [extracellular space] + L-Threonine [cytoplasm] + Sodium [extracellular space] → L-Asparagine [cytoplasm] + L-Threonine [extracellular space] + Sodium [cytoplasm]. L-threonine/L-asparagine Na-dependent exchange (Asn-L in), no gene assigned.
- L-Cysteine [cytoplasm] + L-Threonine [extracellular space] + Sodium [extracellular space] → L-Cysteine [extracellular space] + L-Threonine [cytoplasm] + Sodium [cytoplasm]. L-cysteine/L-threonine Na-dependent exchange (Thr-L in), no gene assigned.
- L-Glutamine [cytoplasm] + L-Cysteine [extracellular space] + Sodium [extracellular space] → L-Glutamine [extracellular space] + L-Cysteine [cytoplasm] + Sodium [cytoplasm]. L-cysteine/L-glutamine Na-dependent exchange (Cys-L in), no gene assigned.
- L-Glutamine [cytoplasm] + L-Cysteine [extracellular space] ⇌ L-Glutamine [extracellular space] + L-Cysteine [cytoplasm]. L-cysteine/L-glutamine reversible exchanger, no gene assigned.
- Glycine [extracellular space] + L-Cysteine [cytoplasm] → Glycine [cytoplasm] + L-Cysteine [extracellular space]. L-cysteine/glycine exchanger, no gene assigned.
- L-Serine [cytoplasm] + L-Cysteine [extracellular space] + Sodium [extracellular space] → L-Serine [extracellular space] + L-Cysteine [cytoplasm] + Sodium [cytoplasm]. L-serine/L-cysteine Na-dependent exchange (Cys-L in), no gene assigned.
- L-Cysteine [extracellular space] ⇌ L-Cysteine [cytoplasm]. L-cysteine transport via diffusion (extracellular to cytosol), no gene assigned.
- L-Glutamine [extracellular space] + L-Cysteine [cytoplasm] + Sodium [extracellular space] → L-Glutamine [cytoplasm] + L-Cysteine [extracellular space] + Sodium [cytoplasm]. L-cysteine/L-glutamine Na-dependent exchange (Gln-L in), no gene assigned.
- L-Cysteine [extracellular space] + L-Threonine [cytoplasm] + Sodium [extracellular space] → L-Cysteine [cytoplasm] + L-Threonine [extracellular space] + Sodium [cytoplasm]. L-cysteine/L-threonine Na-dependent exchange (Cys-L in), no gene assigned.
- L-Serine [extracellular space] + L-Cysteine [cytoplasm] + Sodium [extracellular space] → L-Serine [cytoplasm] + L-Cysteine [extracellular space] + Sodium [cytoplasm]. L-serine/L-cysteine Na-dependent exchange (Ser-L in), no gene assigned.
- L-Cysteine [extracellular space] + Sodium [extracellular space] → L-Cysteine [cytoplasm] + Sodium [cytoplasm]. L-cysteine reversible transport via sodium symport, no gene assigned.
- L-Serine [cytoplasm] + L-Cystine [extracellular space] → L-Serine [extracellular space] + L-Cystine [cytoplasm]. L-cystine/glycine exchanger (cystine in), no gene assigned.
- L-Glutamine [cytoplasm] + L-Serine [extracellular space] + Sodium [extracellular space] → L-Glutamine [extracellular space] + L-Serine [cytoplasm] + Sodium [cytoplasm]. L-serine/L-glutamine Na-dependent exchange (Ser-L in), no gene assigned.
- L-Glutamine [extracellular space] + L-Serine [cytoplasm] + Sodium [extracellular space] → L-Glutamine [cytoplasm] + L-Serine [extracellular space] + Sodium [cytoplasm]. L-serine/L-glutamine Na-dependent exchange (Gln-L in), no gene assigned.
- L-Glutamine [extracellular space] + proton [cytoplasm] + 2 Sodium [extracellular space] ⇌ L-Glutamine [cytoplasm] + H+ [extracellular space] + 2 Sodium [cytoplasm]. Glutamine transport (Na, H coupled), no gene assigned.
- L-Glutamine [cytoplasm] + L-Serine [extracellular space] ⇌ L-Glutamine [extracellular space] + L-Serine [cytoplasm]. L-Serine/Glutamine reversible exchange, no gene assigned.
- L-Glutamine [extracellular space] + L-Threonine [cytoplasm] + Sodium [extracellular space] → L-Glutamine [cytoplasm] + L-Threonine [extracellular space] + Sodium [cytoplasm]. L-threonine/L-glutamine Na-dependent exchange (Gln-L in), no gene assigned.
- L-Glutamine [cytoplasm] + L-Threonine [extracellular space] + Sodium [extracellular space] → L-Glutamine [extracellular space] + L-Threonine [cytoplasm] + Sodium [cytoplasm]. L-threonine/L-glutamine Na-dependent exchange (Thr-L in), no gene assigned.
- L-Glutamine [extracellular space] + Sodium [extracellular space] → L-Glutamine [cytoplasm] + Sodium [cytoplasm]. L-glutamine reversible transport via sodium symport, no gene assigned.
- L-Glutamine [cytoplasm] + L-Threonine [extracellular space] ⇌ L-Glutamine [extracellular space] + L-Threonine [cytoplasm]. L-threonine/glycine reversible exchange, no gene assigned.
- L-Serine [extracellular space] + L-Threonine [cytoplasm] + Sodium [extracellular space] → L-Serine [cytoplasm] + L-Threonine [extracellular space] + Sodium [cytoplasm]. L-serine/L-threonine Na-dependent exchange (Ser-L in), no gene assigned.
- Glycine [cytoplasm] + L-Serine [extracellular space] ⇌ Glycine [extracellular space] + L-Serine [cytoplasm]. L-Serine/Glycine reversible exchange, no gene assigned.
- Glycine [extracellular space] + H+ [extracellular space] ⇌ Glycine [cytoplasm] + proton [cytoplasm]. glycine reversible transport via proton symport, no gene assigned.
- H2O [cytoplasm] + ATP [cytoplasm] + 3 Glycine [cytoplasm] → ADP [cytoplasm] + Phosphate [cytoplasm] + 3 Glycine [extracellular space] + proton [cytoplasm]. Glycine secretion via secretory vesicle (ATP driven), no gene assigned.
- Glycine [extracellular space] + Sodium [extracellular space] → Glycine [cytoplasm] + Sodium [cytoplasm]. glycine transport via sodium symport, no gene assigned.
- Glycine [cytoplasm] + L-Threonine [extracellular space] ⇌ Glycine [extracellular space] + L-Threonine [cytoplasm]. L-threonine/glycine reversible exchange, no gene assigned.
- L-Serine [cytoplasm] + L-Threonine [extracellular space] + Sodium [extracellular space] → L-Serine [extracellular space] + L-Threonine [cytoplasm] + Sodium [cytoplasm]. L-serine/L-threonine Na-dependent exchange (Thr-L in), no gene assigned.
- L-Lysine [cytoplasm] + L-Serine [extracellular space] + Sodium [extracellular space] → L-Lysine [extracellular space] + L-Serine [cytoplasm] + Sodium [cytoplasm]. Serine/Lysine Na-dependent exchange (Ser in), no gene assigned.
- L-Lysine [extracellular space] + Sodium [extracellular space] → L-Lysine [cytoplasm] + Sodium [cytoplasm]. L-lysine transport in via sodium symport, no gene assigned.
- L-Lysine [cytoplasm] + L-Arginine [extracellular space] → L-Lysine [extracellular space] + L-Arginine [cytoplasm]. Arginine/Lysine exchanger (Arg in), no gene assigned.
- L-Serine [extracellular space] + Sodium [extracellular space] → L-Serine [cytoplasm] + Sodium [cytoplasm]. L-serine via sodium symport, no gene assigned.
- L-Threonine [extracellular space] + Sodium [extracellular space] → L-Threonine [cytoplasm] + Sodium [cytoplasm]. L-threonine via sodium symport, no gene assigned.
- L-Asparagine [extracellular space] + Sodium [extracellular space] → L-Asparagine [cytoplasm] + Sodium [cytoplasm]. L-asparagine transport in via sodium symport, no gene assigned.
- L-Alanine [extracellular space] + Sodium [extracellular space] → L-Alanine [cytoplasm] + Sodium [cytoplasm]. Alanine-Sodium symporter, no gene assigned.
- H+ [extracellular space] + 4-Aminobutanoate [extracellular space] ⇌ proton [cytoplasm] + 4-Aminobutanoate [cytoplasm]. 4-aminobutyrate reversible transport in via proton symport, no gene assigned.
- 4-Aminobutanoate [extracellular space] + 2 Sodium [extracellular space] ⇌ 4-Aminobutanoate [cytoplasm] + 2 Sodium [cytoplasm]. 4-aminobutyrate reversible transport in via sodium symport (1:2), no gene assigned.
- H2O [cytoplasm] + ATP [cytoplasm] + 3 4-Aminobutanoate [cytoplasm] → ADP [cytoplasm] + Phosphate [cytoplasm] + proton [cytoplasm] + 3 4-Aminobutanoate [extracellular space]. GABA secretion via secretory vesicle (ATP driven), no gene assigned.
- L-Carnitine [extracellular space] ⇌ L-Carnitine [cytoplasm]. L-carnitine reversible transport, no gene assigned.
- H+ [extracellular space] + L-Carnitine [cytoplasm] → proton [cytoplasm] + L-Carnitine [extracellular space]. L-carnitine outward transport (H+ antiport), no gene assigned.
- L-Carnitine [extracellular space] + Sodium [extracellular space] → L-Carnitine [cytoplasm] + Sodium [cytoplasm]. L-carnitine inward transport by Na+ symport, no gene assigned.
- 2 H2O [cytoplasm] + 2 ATP [cytoplasm] + 3 Dopamine [cytoplasm] → 2 ADP [cytoplasm] + 2 Phosphate [cytoplasm] + 2 proton [cytoplasm] + 3 Dopamine [extracellular space]. Dopamine secretion via secretory vesicle (ATP driven), no gene assigned.
- 2 Sodium [extracellular space] + Dopamine [extracellular space] ⇌ 2 Sodium [cytoplasm] + Dopamine [cytoplasm]. Dopamine reversible transport in via sodium symport (1:2), no gene assigned.
- Dopamine [extracellular space] ⇌ Dopamine [cytoplasm]. Dopamine uniport, no gene assigned.
- 2 H2O [cytoplasm] + 2 ATP [cytoplasm] + 3 Hista c [cytoplasm] → 2 ADP [cytoplasm] + 2 Phosphate [cytoplasm] + 2 proton [cytoplasm] + 3 Hista c [extracellular space]. Histamine secretion via secretory vesicle (ATP driven), no gene assigned.
- Hista c [extracellular space] ⇌ Hista c [cytoplasm]. Histamine uniport, no gene assigned.
- L-Leucine [extracellular space] + Sodium [extracellular space] → L-Leucine [cytoplasm] + Sodium [cytoplasm]. L-leucine transport in via sodium symport, no gene assigned.
- L-Leucine [extracellular space] ⇌ L-Leucine [cytoplasm]. L-leucine transport via diffusion (extracellular to cytosol), no gene assigned.
- L-Methionine [extracellular space] + L-Leucine [cytoplasm] → L-Methionine [cytoplasm] + L-Leucine [extracellular space]. Methionine/Leucine exchange (Met in), no gene assigned.
- 2 H2O [cytoplasm] + 2 ATP [cytoplasm] + 3 Nrpphr c [cytoplasm] → 2 ADP [cytoplasm] + 2 Phosphate [cytoplasm] + 2 proton [cytoplasm] + 3 Nrpphr c [extracellular space]. Noradrenaline secretion via secretory vesicle (ATP driven), no gene assigned.
- Nrpphr c [extracellular space] + 2 Sodium [extracellular space] ⇌ Nrpphr c [cytoplasm] + 2 Sodium [cytoplasm]. Norepinephrine reversible transport in via sodium symport (1:2), no gene assigned.
- Nrpphr c [extracellular space] ⇌ Nrpphr c [cytoplasm]. Norepinephrine uniport, no gene assigned.